One subsystem of AGORA2 Bacillus cereus VD021, a genome-scale metabolic model of Bacillus cereus VD021, version 2.01: 18 reactions and 19 genes.

- Glyceraldehyde 3-phosphate + H+ + Pyruvate => CO2 + 1-deoxy-D-xylulose 5-phosphate in the cytosol. 1-deoxy-D-xylulose 5-phosphate synthase (EC 4.1.3.37), encoded by 1053224.3.286.peg.
- 1-deoxy-D-xylulose 5-phosphate + H+ + NADPH <=> 2-C-methyl-D-erythritol 4-phosphate + NADP+ in the cytosol. 1-deoxy-D-xylulose reductoisomerase, reversible (EC 1.1.1.267), encoded by IIC_RS03190 or WP_002014547.1.
- 2-C-methyl-D-erythritol 4-phosphate + CTP + H+ => 4-(cytidine 5-diphospho)-2-C-methyl-D-erythritol + Diphosphate in the cytosol. 2-C-methyl-D-erythritol 4-phosphate cytidylyltransferase (EC 2.7.7.60), encoded by WP_002009811.1 or IIC_RS08480.
- 4-(cytidine 5-diphospho)-2-C-methyl-D-erythritol + ATP => 2-phospho-4-(cytidine 5-diphospho)-2-C-methyl-D-erythritol + ADP + H+ in the cytosol. 4-(cytidine 5-diphospho)-2-C-methyl-D-erythritol kinase (EC 2.7.1.148), encoded by IIC_RS21605.
- 2-phospho-4-(cytidine 5-diphospho)-2-C-methyl-D-erythritol => 2-C-methyl-D-erythritol 2,4-cyclodiphosphate + CMP in the cytosol. 2-C-methyl-D-erythritol 2,4-cyclodiphosphate synthase (EC 4.6.1.12), encoded by WP_000488386.1 or IIC_RS08485.
- 2-C-methyl-D-erythritol 2,4-cyclodiphosphate + NADH => 1-hydroxy-2-methyl-2-(E)-butenyl 4-diphosphate + H2O + NAD+ in the cytosol. 2C-methyl-D-erythritol 2,4 cyclodiphosphate dehydratase (EC 1.17.7.1), encoded by IIC_RS00900.
- 1-hydroxy-2-methyl-2-(E)-butenyl 4-diphosphate + H+ + NADH => Dimethylallyl diphosphate + H2O + NAD+ in the cytosol. 1-hydroxy-2-methyl-2-(E)-butenyl 4-diphosphate reductase (dmpp) (EC 1.17.1.2), encoded by WP_002015175.1 or IIC_RS00855.
- 1-hydroxy-2-methyl-2-(E)-butenyl 4-diphosphate + H+ + NADPH <=> Dimethylallyl diphosphate + H2O + NADP+ in the cytosol. 4-hydroxy-3-methylbut-2-enyl diphosphate reductase (NADP), reversible (EC 1.17.1.2), encoded by WP_002015175.1 or IIC_RS00855.
- Dimethylallyl diphosphate + Leachianone G <=> Diphosphate + Sophoraflavanone G in the cytosol. dimethylallyl-diphosphate:leachianone-G 2-dimethylallyltransferase, encoded by IIC_RS04010.
- Dimethylallyl diphosphate + Naringenin <=> Flavaprenin + Diphosphate in the cytosol. dimethylallyl-diphosphate:naringenin 8-dimethylallyltransferase, encoded by WP_002033193.1 or IIC_RS06490 or IIC_RS24815.
- 1-hydroxy-2-methyl-2-(E)-butenyl 4-diphosphate + H+ + NADH => H2O + Isopentenyl diphosphate + NAD+ in the cytosol. 1-hydroxy-2-methyl-2-(E)-butenyl 4-diphosphate reductase (ipdp) (EC 1.17.1.2), encoded by IIC_RS00855 or WP_002015175.1.
- 2-trans,6-trans,10-trans-geranylgeranyl diphosphate(3-) + Isopentenyl diphosphate => all-trans-Pentaprenyl diphosphate + Diphosphate in the cytosol. geranylgeranyltranstransferase (EC 2.5.1.81), encoded by (WP_002011823.1 or IIC_RS09990) or IIC_RS10000.
- Isopentenyl diphosphate + all-trans-Pentaprenyl diphosphate => all-trans-Hexaprenyl diphosphate + Diphosphate in the cytosol. trans-pentaprenyltranstransferase (EC 2.5.1.90), encoded by (WP_002011823.1 or IIC_RS09990) or IIC_RS10000.
- all-trans-Hexaprenyl diphosphate + Isopentenyl diphosphate => all-trans-Heptaprenyl diphosphate + Diphosphate in the cytosol. trans-hexaprenyltranstransferase (EC 2.5.1.30), encoded by (WP_002011823.1 or IIC_RS09990) and IIC_RS10000.
- all-trans-Heptaprenyl diphosphate + Isopentenyl diphosphate => all-trans-Octaprenyl diphosphate + Diphosphate in the cytosol. all-trans-Heptaprenyltransferase (EC 2.5.1.90), no gene assigned.
- Farnesyl diphosphate + 4 Isopentenyl diphosphate => all-trans-Heptaprenyl diphosphate + 4 Diphosphate in the cytosol. prenyl transferase (EC 2.5.1.30), no gene assigned.
- 1-hydroxy-2-methyl-2-(E)-butenyl 4-diphosphate + H+ + NADPH => H2O + Isopentenyl diphosphate + NADP+ in the cytosol. isopentenyl-diphosphateNAD(P)+ oxidoreductase (EC 1.17.1.2), encoded by WP_002015175.1 or IIC_RS00855.
- H2O + O2 + Prenyl-L-cysteine => L-cysteine + Hydrogen peroxide + Prenal in the cytosol. S-prenyl-L-cysteine:oxygen oxidoreductase, encoded by WP_002031203.1.

Subsystem: Terpenoid backbone biosynthesis